A KEGG organism pathway
Organism: Clostridium acetobutylicum DSM 1731 (Prokaryotes > Bacteria > Clostridia > Clostridium)
Projected from a reference pathway through KEGG orthologs, so not all of it need apply to this organism.

Genes:
  htpG (SMB_G3352): heat shock protein 90 [K04079]
  hsp18 (SMB_G3757): molecular chaperone (small heat shock protein), HSP18 [K13993]

This pathway is Protein processing in endoplasmic reticulum - Clostridium acetobutylicum DSM 1731.
KEGG pathway cae04141
Class: Genetic Information Processing > Folding, sorting and degradation
